Reactions with no subsystem in Escherichia coli 101 1
Subsystem of AGORA2 Escherichia coli 101 1, a genome-scale metabolic model of Escherichia coli 101 1, version 2.01. It holds 33 reactions and 19 genes.

reaction | equation | compartment | EC | gene rule | PMID
ATP synthase (four protons for one ATP), periplasmatic | ADP [cytosol] + 4 H+ [periplasm] + phosphate [cytosol] → ATP [cytosol] + H2O [cytosol] + 3 H+ [cytosol] | several | - | - | -
cytochrome oxidase bd (ubiquinol-8: 2 protons), periplasmatic | 2 H+ [cytosol] + 0.5 O2 [cytosol] + Ubiquinol-8 [cytosol] → H2O [cytosol] + 2 H+ [periplasm] + Ubiquinone-8 [cytosol] | several | - | - | -
formate dehydrogenase (quinone-8: 2 protons), periplasmatic | Formate [cytosol] + 3 H+ [cytosol] + Ubiquinone-8 [cytosol] → CO2 [cytosol] + 2 H+ [periplasm] + Ubiquinol-8 [cytosol] | several | - | - | -
FMNH2-dependent monooxygenase | Reduced FMN + Isethionic acid + O2 → FMN + glycolaldehyde + H2O + H+ + Sulfite | cytosol | 1.14.14.5 | WP_000056006.1 or EC1011_RS17000 | -
FMNH2-dependent monooxygenase (methanesulfonate) | Reduced FMN + methanesulfonate + O2 → formaldehyde + FMN + H2O + H+ + Sulfite | cytosol | 1.14.14.34, 1.14.14.5, 1.14.14. | EC1011_RS17000 or WP_000056006.1 | -
FMNH2-dependent monooxygenase (ethanesulfonate) | ethanesulfonate + Reduced FMN + O2 → Acetaldehyde + FMN + H2O + H+ + Sulfite | cytosol | - | EC1011_RS17000 or WP_000056006.1 | -
FMNH2-dependent monooxygenase (butanesulfonate) | butanesulfonate + Reduced FMN + O2 → Butanal + FMN + H2O + H+ + Sulfite | cytosol | 1.14.14.5 | EC1011_RS17000 or WP_000056006.1 | -
FMN-dependent monooxygenase (hexanesulfonate) | Reduced FMN + hexanesulfonate + O2 → FMN + H2O + H+ + hexanal + Sulfite | cytosol | - | EC1011_RS17000 or WP_000056006.1 | -
FMNH2-dependent monooxygenase (sulfoacetate) | Reduced FMN + O2 + sulfoacetate → FMN + glyoxylate + H2O + H+ + Sulfite | cytosol | - | EC1011_RS17000 or WP_000056006.1 | -
Fe2 NAD oxidoreductase | 2 Fe2+ + H+ + NAD+ ⇌ 2 Fe3+ + NADH | cytosol | - | EC1011_RS15180 | -
bio1 | 0.0079397 10-Formyltetrahydrofolate + 0.0079397 2-Demethylmenaquinone 8 + 0.0079397 5-Methyltetrahydrofolate + 0.0079397 acyl carrier protein + 0.0018061 Peptidoglycan polymer (n subunits) + 0.0079397 Adenosylcobalamin + 0.26756 L-alanine + 0.0079397 S-Adenosyl-L-methionine + 0.1934 L-arginine + 0.14833 L-asparagine + 0.14833 L-aspartate + 41.2914 ATP + 0.0079397 calcium(2+) + 0.0079397 Chloride + 0.0085871 cardiolipin (tetraoctadecanoyl, n-C18:0) + 0.0085871 cardiolipin (14-methyl-hexadecanoyl, anteiso-C17) + 0.0085871 cardiolipin (15-methyl-hexadecanoyl, iso-C17) + 0.0079397 CoA + 0.0079397 Co2+ + 0.025039 core oligosaccharide lipid A + 0.026124 CTP + 0.0079397 Cu2+ + 0.056954 L-cysteine + 0.013275 dATP + 0.013598 dCTP + 0.013598 dGTP + DNA replication + 0.013275 dTTP + 0.0079397 FAD + 0.0079397 Fe2+ + 0.0079397 Fe3+ + 0.261 L-glutamine + 0.261 L-glutamate + 0.40933 Glycine + 0.0079397 Reduced glutathione + 0.042403 GTP + 41.257 H+ + 0.081948 L-histidine + 0.27043 L-isoleucine + 0.0079397 potassium + 0.02504 KDO(2)-lipid IV(A) with laurate + 0.34746 L-leucine + 0.3237 L-lysine + 0.1135 L-methionine + 0.0079397 magnesium + 0.0079397 Mn2+ + 0.0079397 Menaquinone 8 + 0.0079397 NAD+ + 0.0079397 NADP+ + 0.0085871 phosphatidylethanolamine (dioctadecanoyl, n-C18:0) + 0.0085871 Phosphatidylethanolamine (14-methyl-hexadecanoyl, anteiso-C17) + 0.0085871 Phosphatidylethanolamine (15-methyl-hexadecanoyl, iso-C17) + 0.0085871 Phosphatidylglycerol (dioctadecanoyl, n-C18:0) + 0.0085871 Phosphatidylglycerol (14-methyl-hexadecanoyl, anteiso-C17) + 0.0085871 Phosphatidylglycerol (15-methyl-hexadecanoyl, iso-C17) + 0.17619 L-phenylalanine + 0.0079397 Protoheme + 0.16103 L-proline + Protein biosynthesis + 0.0079397 Putrescine + 0.0079397 Pyridoxal 5-phosphate + 0.0079397 Ubiquinone-8 + 0.0079397 Riboflavin + RNA transcription + 0.21675 L-serine + 0.0079397 Siroheme + 0.0079397 sulfate + 0.0079397 Spermidine + 0.0079397 5,6,7,8-Tetrahydrofolate + 0.0079397 Thiamine diphosphate + 0.18684 L-threonine + 0.054496 L-tryptophan + 0.11104 L-tyrosine + 0.0018061 Undecaprenyl diphosphate + 0.028225 UTP + 0.30772 L-valine + 0.0079397 Zinc → 0.0072242 Peptidoglycan polymer (n-1 subunits) + 41.257 ADP + 0.0079397 apoprotein + Produced biomass + 0.0079397 Cobinamide + 0.0079397 5,6-Dimethylbenzimidazole + 45.354 H2O + 41.2491 phosphate + 0.18489 Diphosphate | cytosol | - | - | -
flavin reductase (NAD) | H+ + NADH + Riboflavin → NAD+ + Reduced riboflavin | cytosol | 1.5.1.36, 1.5.1.41 | EC1011_RS09945 | -
frdo | Reduced ferredoxin + NADP+ → Oxidized ferredoxin + H+ + NADPH | cytosol | 1.18.1.2 | EC1011_RS14700 or WP_001287032.1 or WP_000796310.1 | -
hydrogen:ferredoxin oxidoreductase | Reduced ferredoxin → Oxidized ferredoxin + Hydrogen | cytosol | 1.12.7.2 | - | -
hydrogenase (ubiquinone-8: 2 protons), periplasmatic | Hydrogen [cytosol] + 2 H+ [cytosol] + Ubiquinone-8 [cytosol] → 2 H+ [periplasm] + Ubiquinol-8 [cytosol] | several | - | - | -
Hydrogenase (menaquinone8: 2 protons), periplasmatic | Hydrogen [cytosol] + 2 H+ [cytosol] + Menaquinone 8 [cytosol] → 2 H+ [periplasm] + Menaquinol 8 [cytosol] | several | - | - | -
cytochrome oxidase bd (menaquinol-8: 2 protons), periplasmatic | 2 H+ [cytosol] + Menaquinol 8 [cytosol] + 0.5 O2 [cytosol] → H2O [cytosol] + 2 H+ [periplasm] + Menaquinone 8 [cytosol] | several | - | - | -
NADH dehydrogenase (menaquinone-8 & 0 protons) | H+ + Menaquinone 8 + NADH → Menaquinol 8 + NAD+ | cytosol | 1.6.5.3 | EC1011_RS22085 or WP_001295439.1 | -
Dimethyl sulfoxide reductase (Menaquinol 8) | Dimethyl sulfoxide + Menaquinol 8 → Dimethyl sulfide + H2O + Menaquinone 8 | cytosol | 1.8.5.3 | EC1011_RS16790 and EC1011_RS16800 and EC1011_RS16795 | -
Nitrate reductase (Menaquinol-8), periplasmatic | 2 H+ [cytosol] + Menaquinol 8 [cytosol] + Nitrate [cytosol] → H2O [cytosol] + 2 H+ [periplasm] + Menaquinone 8 [cytosol] + Nitrite [cytosol] | several | - | - | -
nitrite Reductase (NADH) | 5 H+ + 3 NADH + Nitrite → 2 H2O + 3 NAD+ + Ammonium | cytosol | 1.7.1.15 | unknown gene and EC1011_RS20885 and EC1011_RS20880 | -
Nitrite reductase (NADP) | 5 H+ + 3 NADPH + Nitrite → 2 H2O + 3 NADP+ + Ammonium | cytosol | 1.7.1.4 | EC1011_RS20885 or EC1011_RS20880 | -
Cytochrome c nitrite reductase | 6 Ferricytochrome c + 2 H2O + Ammonium ⇌ 6 Ferrocytochrome C + 8 H+ + Nitrite | cytosol | 1.7.2.2 | EC1011_RS08880 | -
Trimethylamine N-oxide reductase (menaquinol 8) | H+ + Menaquinol 8 + Trimethylamine N-oxide → H2O + Menaquinone 8 + trimethylamine | cytosol | 1.6.6.9 | EC1011_RS16790 and EC1011_RS16800 and EC1011_RS16795 | -
Trimethylamine N-oxide reductase menaquinol 8 (extracellular) irreversible, periplasmatic | H+ [periplasm] + Menaquinol 8 [cytosol] + Trimethylamine N-oxide [periplasm] → H2O [periplasm] + Menaquinone 8 [cytosol] + trimethylamine [periplasm] | several | - | - | -
Trimethylamine N-oxide reductase demethylmenaquinol 8 (extracellular), periplasmatic | 2-Demethylmenaquinol 8 [cytosol] + H+ [periplasm] + Trimethylamine N-oxide [periplasm] ⇌ 2-Demethylmenaquinone 8 [cytosol] + H2O [periplasm] + trimethylamine [periplasm] | several | - | - | -
Hydrogenase (Demethylmenaquinone-8: 2 protons) | 2-Demethylmenaquinone 8 + Hydrogen → 2-Demethylmenaquinol 8 | cytosol | 1.12.99.6 | (EC1011_RS06100 or EC1011_RS13575) and (EC1011_RS13570 or EC1011_RS06115) | -
Dimethyl sulfoxide reductase (Demethylmenaquinol 8) | 2-Demethylmenaquinol 8 + Dimethyl sulfoxide → 2-Demethylmenaquinone 8 + Dimethyl sulfide + H2O | cytosol | 1.8.5.3 | EC1011_RS16790 and EC1011_RS16800 and EC1011_RS16795 | -
NADH dehydrogenase (demethylmenaquinone-8 & 0 protons) | 2-Demethylmenaquinone 8 + H+ + NADH → 2-Demethylmenaquinol 8 + NAD+ | cytosol | 1.6.5.3 | EC1011_RS22085 or WP_001295439.1 | -
Trimethylamine N-oxide reductase (demethylmenaquinol 8) | 2-Demethylmenaquinol 8 + H+ + Trimethylamine N-oxide → 2-Demethylmenaquinone 8 + H2O + trimethylamine | cytosol | 1.6.6.9 | EC1011_RS16790 and EC1011_RS16795 and EC1011_RS16800 | -
NADH dehydrogenase (ubiquinone-8 ) | H+ + NADH + Ubiquinone-8 → NAD+ + Ubiquinol-8 | cytosol | 1.6.5.3 | WP_001295439.1 or EC1011_RS22085 | -
NADH dehydrogenase (ubiquinone-8 & 3.5 protons), periplasmatic | 4.5 H+ [cytosol] + NADH [cytosol] + Ubiquinone-8 [cytosol] → 3.5 H+ [periplasm] + NAD+ [cytosol] + Ubiquinol-8 [cytosol] | several | - | - | -
Nitrate reductase (Ubiquinol-8), periplasmatic | 2 H+ [cytosol] + Nitrate [cytosol] + Ubiquinol-8 [cytosol] → H2O [cytosol] + 2 H+ [periplasm] + Nitrite [cytosol] + Ubiquinone-8 [cytosol] | several | - | - | -

Genes: EC1011_RS16790, EC1011_RS16800, EC1011_RS16795, WP_000056006.1, EC1011_RS17000, EC1011_RS15180, EC1011_RS09945, EC1011_RS14700, WP_001287032.1, WP_000796310.1, EC1011_RS06100, EC1011_RS13575, EC1011_RS13570, EC1011_RS06115, EC1011_RS22085, WP_001295439.1, EC1011_RS20885, EC1011_RS20880, EC1011_RS08880